Aminobenzoate degradation - Escherichia coli O8 IAI1 (commensal)
KEGG pathway ecr00627
Organism: Escherichia coli O8 IAI1 (commensal) (Prokaryotes > Bacteria > Enterobacteria > Escherichia)
Projected from a reference pathway through KEGG orthologs, so not all of it need apply to this organism.
Class: Metabolism > Xenobiotics biodegradation and metabolism

Reactions
Benzoyl phosphate => Benzoate. Benzoyl phosphate + H2O <=> Benzoate + Orthophosphate (R01421, EC 3.6.1.7). Catalysed by acylphosphatase: yccX (ECIAI1_1009).
Phenol => 4-Hydroxybenzoate. 4-Hydroxybenzoate <=> Phenol + CO2 (R01238, EC 4.1.1.61). Catalysed by vanillate/4-hydroxybenzoate decarboxylase subunit C: ECIAI1_2837; flavin prenyltransferase: ubiX (ECIAI1_2388), ECIAI1_2838; vanillate/4-hydroxybenzoate decarboxylase subunit D: ECIAI1_2836.
Crotonoyl-CoA => (S)-3-Hydroxybutanoyl-CoA. (S)-3-Hydroxybutanoyl-CoA <=> Crotonoyl-CoA + H2O (R03026, EC 4.2.1.17). Catalysed by enoyl-CoA hydratase: paaF (ECIAI1_1393).
3-Hydroxy-5-oxohexanoate => 3-Hydroxy-5-oxohexanoyl-CoA. 3-Hydroxy-5-oxohexanoate + Acetyl-CoA <=> 3-Hydroxy-5-oxohexanoyl-CoA + Acetate (R07832, EC 2.8.3.8). Catalysed by acetate CoA-transferase: ydiF (ECIAI1_1747).
